Water-water cycle in an organism or community that the file does not name (part 15 of 35)
Subsystem of Model Exported from COBRA Toolbox (emilpaulitz/PCM), a genome-scale metabolic model of an organism or community that the file does not name. It holds 859 reactions and 61 genes.

reaction | equation | compartment | EC | gene rule | PMID
photosystem II | 2 H2O, water [chloroplast] + 4 H+, proton [chloroplast] + 4 Photon [chloroplast] + 2 Plastoquinone-9 [chloroplast] + 0.00585607 prot_G00178 [chloroplast] + 0.00847227 prot_G00239 [chloroplast] + 0.0043989 prot_G00309 [chloroplast] + 0.00851752 prot_G00338 [chloroplast] + 0.00354605 prot_G00453 [chloroplast] + 0.00411388 prot_G00557 [chloroplast] + 0.00334461 prot_G00950 [chloroplast] + 0.00747528 prot_G00967 [chloroplast] + 0.0106338 prot_G01351 [chloroplast] + 0.0118793 prot_G01598 [chloroplast] + 0.0033811 prot_G01624 [chloroplast] + 0.0254697 prot_G01688 [chloroplast] + 0.0170967 prot_G01689 [chloroplast] + 0.0144323 prot_P56761 [chloroplast] + 0.00342562 prot_P56779 [chloroplast] + 0.00150243 prot_P56781 [chloroplast] + 0.0025454 prot_P56782 [chloroplast] + 0.00239724 prot_P56790 [chloroplast] + 0.00163125 prot_P60129 [chloroplast] + 0.00139477 prot_P61839 [chloroplast] + 0.00161446 prot_P62095 [chloroplast] + 0.00152104 prot_P62100 [chloroplast] + 0.00138054 prot_P62109 [chloroplast] + 0.00172321 prot_P62113 [chloroplast] → O2, oxygen [chloroplast] + 4 H+, proton [thylakoidLumen] + 2 Plastoquinol-9 [chloroplast] | several | 1.10.3.9 | ATZin9_CG10140 and ATZin9_CG10200 and ATZin9_CG10320 and ATZin9_CG10800 and AtCg00070 and AtCg00080 and AtCg00220 and AtCg00270 and AtCg00300 and AtCg00550 and AtCg00560 and AtCg00570 and AtCg00580 and AtCg00690 and AtCg00700 and ATZin9_1G15510 and ATZin9_1G42340 and ATZin9_1G59980 and ATZin9_1G70640 and ATZin9_2G15290 and ATZin9_2G30920 and ATZin9_3G30300 and ATZin9_4G14790 and ATZin9_5G64690 | -
photosystem II | 2 H2O, water [chloroplast] + 4 H+, proton [chloroplast] + 4 Photon [chloroplast] + 2 Plastoquinone-9 [chloroplast] + 0.00585607 prot_G00178 [chloroplast] + 0.00847227 prot_G00239 [chloroplast] + 0.0043989 prot_G00309 [chloroplast] + 0.00851752 prot_G00338 [chloroplast] + 0.00354605 prot_G00453 [chloroplast] + 0.00411388 prot_G00557 [chloroplast] + 0.00334461 prot_G00950 [chloroplast] + 0.00747528 prot_G00967 [chloroplast] + 0.0106338 prot_G01351 [chloroplast] + 0.0170967 prot_G01575 [chloroplast] + 0.0230915 prot_G01582 [chloroplast] + 0.0118793 prot_G01598 [chloroplast] + 0.0033811 prot_G01668 [chloroplast] + 0.0144323 prot_P56761 [chloroplast] + 0.00342562 prot_P56779 [chloroplast] + 0.00150243 prot_P56781 [chloroplast] + 0.0025454 prot_P56782 [chloroplast] + 0.00239724 prot_P56790 [chloroplast] + 0.00163125 prot_P60129 [chloroplast] + 0.00139477 prot_P61839 [chloroplast] + 0.00161446 prot_P62095 [chloroplast] + 0.00152104 prot_P62100 [chloroplast] + 0.00138054 prot_P62109 [chloroplast] + 0.00172321 prot_P62113 [chloroplast] → O2, oxygen [chloroplast] + 4 H+, proton [thylakoidLumen] + 2 Plastoquinol-9 [chloroplast] | several | 1.10.3.9 | ATZin9_CG10140 and ATZin9_CG10330 and ATZin9_CG10440 and ATZin9_CG10540 and AtCg00070 and AtCg00080 and AtCg00220 and AtCg00270 and AtCg00300 and AtCg00550 and AtCg00560 and AtCg00570 and AtCg00580 and AtCg00690 and AtCg00700 and ATZin9_1G15510 and ATZin9_1G42340 and ATZin9_1G59980 and ATZin9_1G70640 and ATZin9_2G15290 and ATZin9_2G30920 and ATZin9_3G30300 and ATZin9_4G14790 and ATZin9_5G64690 | -
photosystem II | 2 H2O, water [chloroplast] + 4 H+, proton [chloroplast] + 4 Photon [chloroplast] + 2 Plastoquinone-9 [chloroplast] + 0.00585607 prot_G00178 [chloroplast] + 0.00847227 prot_G00239 [chloroplast] + 0.0043989 prot_G00309 [chloroplast] + 0.00851752 prot_G00338 [chloroplast] + 0.00354605 prot_G00453 [chloroplast] + 0.00411388 prot_G00557 [chloroplast] + 0.00334461 prot_G00950 [chloroplast] + 0.00747528 prot_G00967 [chloroplast] + 0.0106338 prot_G01351 [chloroplast] + 0.0230915 prot_G01582 [chloroplast] + 0.0118793 prot_G01598 [chloroplast] + 0.0033811 prot_G01680 [chloroplast] + 0.0170967 prot_G01689 [chloroplast] + 0.0144323 prot_P56761 [chloroplast] + 0.00342562 prot_P56779 [chloroplast] + 0.00150243 prot_P56781 [chloroplast] + 0.0025454 prot_P56782 [chloroplast] + 0.00239724 prot_P56790 [chloroplast] + 0.00163125 prot_P60129 [chloroplast] + 0.00139477 prot_P61839 [chloroplast] + 0.00161446 prot_P62095 [chloroplast] + 0.00152104 prot_P62100 [chloroplast] + 0.00138054 prot_P62109 [chloroplast] + 0.00172321 prot_P62113 [chloroplast] → O2, oxygen [chloroplast] + 4 H+, proton [thylakoidLumen] + 2 Plastoquinol-9 [chloroplast] | several | 1.10.3.9 | ATZin9_CG10140 and ATZin9_CG10320 and ATZin9_CG10440 and ATZin9_CG10550 and AtCg00070 and AtCg00080 and AtCg00220 and AtCg00270 and AtCg00300 and AtCg00550 and AtCg00560 and AtCg00570 and AtCg00580 and AtCg00690 and AtCg00700 and ATZin9_1G15510 and ATZin9_1G42340 and ATZin9_1G59980 and ATZin9_1G70640 and ATZin9_2G15290 and ATZin9_2G30920 and ATZin9_3G30300 and ATZin9_4G14790 and ATZin9_5G64690 | -
photosystem II | 2 H2O, water [chloroplast] + 4 H+, proton [chloroplast] + 4 Photon [chloroplast] + 2 Plastoquinone-9 [chloroplast] + 0.00585607 prot_G00178 [chloroplast] + 0.00847227 prot_G00239 [chloroplast] + 0.0043989 prot_G00309 [chloroplast] + 0.00851752 prot_G00338 [chloroplast] + 0.00354605 prot_G00453 [chloroplast] + 0.00411388 prot_G00557 [chloroplast] + 0.00334461 prot_G00950 [chloroplast] + 0.00747528 prot_G00967 [chloroplast] + 0.0106338 prot_G01351 [chloroplast] + 0.0170967 prot_G01575 [chloroplast] + 0.0118793 prot_G01598 [chloroplast] + 0.0033811 prot_G01680 [chloroplast] + 0.0254697 prot_G01688 [chloroplast] + 0.0144323 prot_P56761 [chloroplast] + 0.00342562 prot_P56779 [chloroplast] + 0.00150243 prot_P56781 [chloroplast] + 0.0025454 prot_P56782 [chloroplast] + 0.00239724 prot_P56790 [chloroplast] + 0.00163125 prot_P60129 [chloroplast] + 0.00139477 prot_P61839 [chloroplast] + 0.00161446 prot_P62095 [chloroplast] + 0.00152104 prot_P62100 [chloroplast] + 0.00138054 prot_P62109 [chloroplast] + 0.00172321 prot_P62113 [chloroplast] → O2, oxygen [chloroplast] + 4 H+, proton [thylakoidLumen] + 2 Plastoquinol-9 [chloroplast] | several | 1.10.3.9 | ATZin9_CG10140 and ATZin9_CG10200 and ATZin9_CG10540 and ATZin9_CG10550 and AtCg00070 and AtCg00080 and AtCg00220 and AtCg00270 and AtCg00300 and AtCg00550 and AtCg00560 and AtCg00570 and AtCg00580 and AtCg00690 and AtCg00700 and ATZin9_1G15510 and ATZin9_1G42340 and ATZin9_1G59980 and ATZin9_1G70640 and ATZin9_2G15290 and ATZin9_2G30920 and ATZin9_3G30300 and ATZin9_4G14790 and ATZin9_5G64690 | -
photosystem II | 2 H2O, water [chloroplast] + 4 H+, proton [chloroplast] + 4 Photon [chloroplast] + 2 Plastoquinone-9 [chloroplast] + 0.00585607 prot_G00178 [chloroplast] + 0.00847227 prot_G00239 [chloroplast] + 0.0043989 prot_G00309 [chloroplast] + 0.00851752 prot_G00338 [chloroplast] + 0.00354605 prot_G00453 [chloroplast] + 0.00411388 prot_G00557 [chloroplast] + 0.00334461 prot_G00950 [chloroplast] + 0.00747528 prot_G00967 [chloroplast] + 0.0106338 prot_G01351 [chloroplast] + 0.0118793 prot_G01653 [chloroplast] + 0.0170967 prot_G01663 [chloroplast] + 0.0033811 prot_G01668 [chloroplast] + 0.0254697 prot_G01688 [chloroplast] + 0.0144323 prot_P56761 [chloroplast] + 0.00342562 prot_P56779 [chloroplast] + 0.00150243 prot_P56781 [chloroplast] + 0.0025454 prot_P56782 [chloroplast] + 0.00239724 prot_P56790 [chloroplast] + 0.00163125 prot_P60129 [chloroplast] + 0.00139477 prot_P61839 [chloroplast] + 0.00161446 prot_P62095 [chloroplast] + 0.00152104 prot_P62100 [chloroplast] + 0.00138054 prot_P62109 [chloroplast] + 0.00172321 prot_P62113 [chloroplast] → O2, oxygen [chloroplast] + 4 H+, proton [thylakoidLumen] + 2 Plastoquinol-9 [chloroplast] | several | 1.10.3.9 | ATZin9_CG10040 and ATZin9_CG10200 and ATZin9_CG10330 and ATZin9_CG10860 and AtCg00070 and AtCg00080 and AtCg00220 and AtCg00270 and AtCg00300 and AtCg00550 and AtCg00560 and AtCg00570 and AtCg00580 and AtCg00690 and AtCg00700 and ATZin9_1G15510 and ATZin9_1G42340 and ATZin9_1G59980 and ATZin9_1G70640 and ATZin9_2G15290 and ATZin9_2G30920 and ATZin9_3G30300 and ATZin9_4G14790 and ATZin9_5G64690 | -
photosystem II | 2 H2O, water [chloroplast] + 4 H+, proton [chloroplast] + 4 Photon [chloroplast] + 2 Plastoquinone-9 [chloroplast] + 0.00585607 prot_G00178 [chloroplast] + 0.00847227 prot_G00239 [chloroplast] + 0.0043989 prot_G00309 [chloroplast] + 0.00851752 prot_G00338 [chloroplast] + 0.00354605 prot_G00453 [chloroplast] + 0.00411388 prot_G00557 [chloroplast] + 0.00334461 prot_G00950 [chloroplast] + 0.00747528 prot_G00967 [chloroplast] + 0.0106338 prot_G01351 [chloroplast] + 0.0033811 prot_G01628 [chloroplast] + 0.0118793 prot_G01653 [chloroplast] + 0.0254697 prot_G01688 [chloroplast] + 0.0170967 prot_G01689 [chloroplast] + 0.0144323 prot_P56761 [chloroplast] + 0.00342562 prot_P56779 [chloroplast] + 0.00150243 prot_P56781 [chloroplast] + 0.0025454 prot_P56782 [chloroplast] + 0.00239724 prot_P56790 [chloroplast] + 0.00163125 prot_P60129 [chloroplast] + 0.00139477 prot_P61839 [chloroplast] + 0.00161446 prot_P62095 [chloroplast] + 0.00152104 prot_P62100 [chloroplast] + 0.00138054 prot_P62109 [chloroplast] + 0.00172321 prot_P62113 [chloroplast] → O2, oxygen [chloroplast] + 4 H+, proton [thylakoidLumen] + 2 Plastoquinol-9 [chloroplast] | several | 1.10.3.9 | ATZin9_CG10040 and ATZin9_CG10200 and ATZin9_CG10320 and ATZin9_CG10870 and AtCg00070 and AtCg00080 and AtCg00220 and AtCg00270 and AtCg00300 and AtCg00550 and AtCg00560 and AtCg00570 and AtCg00580 and AtCg00690 and AtCg00700 and ATZin9_1G15510 and ATZin9_1G42340 and ATZin9_1G59980 and ATZin9_1G70640 and ATZin9_2G15290 and ATZin9_2G30920 and ATZin9_3G30300 and ATZin9_4G14790 and ATZin9_5G64690 | -
photosystem II | 2 H2O, water [chloroplast] + 4 H+, proton [chloroplast] + 4 Photon [chloroplast] + 2 Plastoquinone-9 [chloroplast] + 0.00585607 prot_G00178 [chloroplast] + 0.00847227 prot_G00239 [chloroplast] + 0.0043989 prot_G00309 [chloroplast] + 0.00851752 prot_G00338 [chloroplast] + 0.00354605 prot_G00453 [chloroplast] + 0.00411388 prot_G00557 [chloroplast] + 0.00334461 prot_G00950 [chloroplast] + 0.00747528 prot_G00967 [chloroplast] + 0.0106338 prot_G01351 [chloroplast] + 0.0118793 prot_G01653 [chloroplast] + 0.0033811 prot_G01668 [chloroplast] + 0.0170967 prot_G01684 [chloroplast] + 0.0254697 prot_G01688 [chloroplast] + 0.0144323 prot_P56761 [chloroplast] + 0.00342562 prot_P56779 [chloroplast] + 0.00150243 prot_P56781 [chloroplast] + 0.0025454 prot_P56782 [chloroplast] + 0.00239724 prot_P56790 [chloroplast] + 0.00163125 prot_P60129 [chloroplast] + 0.00139477 prot_P61839 [chloroplast] + 0.00161446 prot_P62095 [chloroplast] + 0.00152104 prot_P62100 [chloroplast] + 0.00138054 prot_P62109 [chloroplast] + 0.00172321 prot_P62113 [chloroplast] → O2, oxygen [chloroplast] + 4 H+, proton [thylakoidLumen] + 2 Plastoquinol-9 [chloroplast] | several | 1.10.3.9 | ATZin9_CG10040 and ATZin9_CG10200 and ATZin9_CG10330 and ATZin9_CG10790 and AtCg00070 and AtCg00080 and AtCg00220 and AtCg00270 and AtCg00300 and AtCg00550 and AtCg00560 and AtCg00570 and AtCg00580 and AtCg00690 and AtCg00700 and ATZin9_1G15510 and ATZin9_1G42340 and ATZin9_1G59980 and ATZin9_1G70640 and ATZin9_2G15290 and ATZin9_2G30920 and ATZin9_3G30300 and ATZin9_4G14790 and ATZin9_5G64690 | -
photosystem II | 2 H2O, water [chloroplast] + 4 H+, proton [chloroplast] + 4 Photon [chloroplast] + 2 Plastoquinone-9 [chloroplast] + 0.00585607 prot_G00178 [chloroplast] + 0.00847227 prot_G00239 [chloroplast] + 0.0043989 prot_G00309 [chloroplast] + 0.00851752 prot_G00338 [chloroplast] + 0.00354605 prot_G00453 [chloroplast] + 0.00411388 prot_G00557 [chloroplast] + 0.00334461 prot_G00950 [chloroplast] + 0.00747528 prot_G00967 [chloroplast] + 0.0106338 prot_G01351 [chloroplast] + 0.0033811 prot_G01624 [chloroplast] + 0.0118793 prot_G01653 [chloroplast] + 0.0254697 prot_G01688 [chloroplast] + 0.0170967 prot_G01689 [chloroplast] + 0.0144323 prot_P56761 [chloroplast] + 0.00342562 prot_P56779 [chloroplast] + 0.00150243 prot_P56781 [chloroplast] + 0.0025454 prot_P56782 [chloroplast] + 0.00239724 prot_P56790 [chloroplast] + 0.00163125 prot_P60129 [chloroplast] + 0.00139477 prot_P61839 [chloroplast] + 0.00161446 prot_P62095 [chloroplast] + 0.00152104 prot_P62100 [chloroplast] + 0.00138054 prot_P62109 [chloroplast] + 0.00172321 prot_P62113 [chloroplast] → O2, oxygen [chloroplast] + 4 H+, proton [thylakoidLumen] + 2 Plastoquinol-9 [chloroplast] | several | 1.10.3.9 | ATZin9_CG10040 and ATZin9_CG10200 and ATZin9_CG10320 and ATZin9_CG10800 and AtCg00070 and AtCg00080 and AtCg00220 and AtCg00270 and AtCg00300 and AtCg00550 and AtCg00560 and AtCg00570 and AtCg00580 and AtCg00690 and AtCg00700 and ATZin9_1G15510 and ATZin9_1G42340 and ATZin9_1G59980 and ATZin9_1G70640 and ATZin9_2G15290 and ATZin9_2G30920 and ATZin9_3G30300 and ATZin9_4G14790 and ATZin9_5G64690 | -
photosystem II | 2 H2O, water [chloroplast] + 4 H+, proton [chloroplast] + 4 Photon [chloroplast] + 2 Plastoquinone-9 [chloroplast] + 0.00585607 prot_G00178 [chloroplast] + 0.00847227 prot_G00239 [chloroplast] + 0.0043989 prot_G00309 [chloroplast] + 0.00851752 prot_G00338 [chloroplast] + 0.00354605 prot_G00453 [chloroplast] + 0.00411388 prot_G00557 [chloroplast] + 0.00334461 prot_G00950 [chloroplast] + 0.00747528 prot_G00967 [chloroplast] + 0.0106338 prot_G01351 [chloroplast] + 0.0170967 prot_G01575 [chloroplast] + 0.0230915 prot_G01582 [chloroplast] + 0.0118793 prot_G01653 [chloroplast] + 0.0033811 prot_G01668 [chloroplast] + 0.0144323 prot_P56761 [chloroplast] + 0.00342562 prot_P56779 [chloroplast] + 0.00150243 prot_P56781 [chloroplast] + 0.0025454 prot_P56782 [chloroplast] + 0.00239724 prot_P56790 [chloroplast] + 0.00163125 prot_P60129 [chloroplast] + 0.00139477 prot_P61839 [chloroplast] + 0.00161446 prot_P62095 [chloroplast] + 0.00152104 prot_P62100 [chloroplast] + 0.00138054 prot_P62109 [chloroplast] + 0.00172321 prot_P62113 [chloroplast] → O2, oxygen [chloroplast] + 4 H+, proton [thylakoidLumen] + 2 Plastoquinol-9 [chloroplast] | several | 1.10.3.9 | ATZin9_CG10040 and ATZin9_CG10330 and ATZin9_CG10440 and ATZin9_CG10540 and AtCg00070 and AtCg00080 and AtCg00220 and AtCg00270 and AtCg00300 and AtCg00550 and AtCg00560 and AtCg00570 and AtCg00580 and AtCg00690 and AtCg00700 and ATZin9_1G15510 and ATZin9_1G42340 and ATZin9_1G59980 and ATZin9_1G70640 and ATZin9_2G15290 and ATZin9_2G30920 and ATZin9_3G30300 and ATZin9_4G14790 and ATZin9_5G64690 | -
photosystem II | 2 H2O, water [chloroplast] + 4 H+, proton [chloroplast] + 4 Photon [chloroplast] + 2 Plastoquinone-9 [chloroplast] + 0.00585607 prot_G00178 [chloroplast] + 0.00847227 prot_G00239 [chloroplast] + 0.0043989 prot_G00309 [chloroplast] + 0.00851752 prot_G00338 [chloroplast] + 0.00354605 prot_G00453 [chloroplast] + 0.00411388 prot_G00557 [chloroplast] + 0.00334461 prot_G00950 [chloroplast] + 0.00721216 prot_G01160 [chloroplast] + 0.0106338 prot_G01351 [chloroplast] + 0.0033811 prot_G01628 [chloroplast] + 0.0118793 prot_G01629 [chloroplast] + 0.0170967 prot_G01684 [chloroplast] + 0.0254697 prot_G01688 [chloroplast] + 0.0144323 prot_P56761 [chloroplast] + 0.00342562 prot_P56779 [chloroplast] + 0.00150243 prot_P56781 [chloroplast] + 0.0025454 prot_P56782 [chloroplast] + 0.00239724 prot_P56790 [chloroplast] + 0.00163125 prot_P60129 [chloroplast] + 0.00139477 prot_P61839 [chloroplast] + 0.00161446 prot_P62095 [chloroplast] + 0.00152104 prot_P62100 [chloroplast] + 0.00138054 prot_P62109 [chloroplast] + 0.00172321 prot_P62113 [chloroplast] → O2, oxygen [chloroplast] + 4 H+, proton [thylakoidLumen] + 2 Plastoquinol-9 [chloroplast] | several | 1.10.3.9 | ATZin9_CG10200 and ATZin9_CG10790 and ATZin9_CG10870 and ATZin9_CG11140 and AtCg00070 and AtCg00080 and AtCg00220 and AtCg00270 and AtCg00300 and AtCg00550 and AtCg00560 and AtCg00570 and AtCg00580 and AtCg00690 and AtCg00700 and ATZin9_1G15510 and ATZin9_1G42340 and ATZin9_1G59980 and ATZin9_1G70640 and ATZin9_2G15290 and ATZin9_2G30920 and ATZin9_3G30300 and ATZin9_4G28790 and ATZin9_5G64690 | -
photosystem II | 2 H2O, water [chloroplast] + 4 H+, proton [chloroplast] + 4 Photon [chloroplast] + 2 Plastoquinone-9 [chloroplast] + 0.00585607 prot_G00178 [chloroplast] + 0.00847227 prot_G00239 [chloroplast] + 0.0043989 prot_G00309 [chloroplast] + 0.00851752 prot_G00338 [chloroplast] + 0.00354605 prot_G00453 [chloroplast] + 0.00411388 prot_G00557 [chloroplast] + 0.00334461 prot_G00950 [chloroplast] + 0.00747528 prot_G00967 [chloroplast] + 0.0106338 prot_G01351 [chloroplast] + 0.0230915 prot_G01582 [chloroplast] + 0.0118793 prot_G01653 [chloroplast] + 0.0033811 prot_G01680 [chloroplast] + 0.0170967 prot_G01689 [chloroplast] + 0.0144323 prot_P56761 [chloroplast] + 0.00342562 prot_P56779 [chloroplast] + 0.00150243 prot_P56781 [chloroplast] + 0.0025454 prot_P56782 [chloroplast] + 0.00239724 prot_P56790 [chloroplast] + 0.00163125 prot_P60129 [chloroplast] + 0.00139477 prot_P61839 [chloroplast] + 0.00161446 prot_P62095 [chloroplast] + 0.00152104 prot_P62100 [chloroplast] + 0.00138054 prot_P62109 [chloroplast] + 0.00172321 prot_P62113 [chloroplast] → O2, oxygen [chloroplast] + 4 H+, proton [thylakoidLumen] + 2 Plastoquinol-9 [chloroplast] | several | 1.10.3.9 | ATZin9_CG10040 and ATZin9_CG10320 and ATZin9_CG10440 and ATZin9_CG10550 and AtCg00070 and AtCg00080 and AtCg00220 and AtCg00270 and AtCg00300 and AtCg00550 and AtCg00560 and AtCg00570 and AtCg00580 and AtCg00690 and AtCg00700 and ATZin9_1G15510 and ATZin9_1G42340 and ATZin9_1G59980 and ATZin9_1G70640 and ATZin9_2G15290 and ATZin9_2G30920 and ATZin9_3G30300 and ATZin9_4G14790 and ATZin9_5G64690 | -
photosystem II | 2 H2O, water [chloroplast] + 4 H+, proton [chloroplast] + 4 Photon [chloroplast] + 2 Plastoquinone-9 [chloroplast] + 0.00585607 prot_G00178 [chloroplast] + 0.00847227 prot_G00239 [chloroplast] + 0.0043989 prot_G00309 [chloroplast] + 0.00851752 prot_G00338 [chloroplast] + 0.00354605 prot_G00453 [chloroplast] + 0.00411388 prot_G00557 [chloroplast] + 0.00334461 prot_G00950 [chloroplast] + 0.00747528 prot_G00967 [chloroplast] + 0.0106338 prot_G01351 [chloroplast] + 0.0170967 prot_G01575 [chloroplast] + 0.0118793 prot_G01653 [chloroplast] + 0.0033811 prot_G01680 [chloroplast] + 0.0254697 prot_G01688 [chloroplast] + 0.0144323 prot_P56761 [chloroplast] + 0.00342562 prot_P56779 [chloroplast] + 0.00150243 prot_P56781 [chloroplast] + 0.0025454 prot_P56782 [chloroplast] + 0.00239724 prot_P56790 [chloroplast] + 0.00163125 prot_P60129 [chloroplast] + 0.00139477 prot_P61839 [chloroplast] + 0.00161446 prot_P62095 [chloroplast] + 0.00152104 prot_P62100 [chloroplast] + 0.00138054 prot_P62109 [chloroplast] + 0.00172321 prot_P62113 [chloroplast] → O2, oxygen [chloroplast] + 4 H+, proton [thylakoidLumen] + 2 Plastoquinol-9 [chloroplast] | several | 1.10.3.9 | ATZin9_CG10040 and ATZin9_CG10200 and ATZin9_CG10540 and ATZin9_CG10550 and AtCg00070 and AtCg00080 and AtCg00220 and AtCg00270 and AtCg00300 and AtCg00550 and AtCg00560 and AtCg00570 and AtCg00580 and AtCg00690 and AtCg00700 and ATZin9_1G15510 and ATZin9_1G42340 and ATZin9_1G59980 and ATZin9_1G70640 and ATZin9_2G15290 and ATZin9_2G30920 and ATZin9_3G30300 and ATZin9_4G14790 and ATZin9_5G64690 | -
photosystem II | 2 H2O, water [chloroplast] + 4 H+, proton [chloroplast] + 4 Photon [chloroplast] + 2 Plastoquinone-9 [chloroplast] + 0.00585607 prot_G00178 [chloroplast] + 0.00847227 prot_G00239 [chloroplast] + 0.0043989 prot_G00309 [chloroplast] + 0.00851752 prot_G00338 [chloroplast] + 0.00354605 prot_G00453 [chloroplast] + 0.00411388 prot_G00557 [chloroplast] + 0.00334461 prot_G00950 [chloroplast] + 0.00747528 prot_G00967 [chloroplast] + 0.0106338 prot_G01351 [chloroplast] + 0.0230915 prot_G01582 [chloroplast] + 0.0118793 prot_G01598 [chloroplast] + 0.0033811 prot_G01668 [chloroplast] + 0.0170967 prot_G01689 [chloroplast] + 0.0144323 prot_P56761 [chloroplast] + 0.00342562 prot_P56779 [chloroplast] + 0.00150243 prot_P56781 [chloroplast] + 0.0025454 prot_P56782 [chloroplast] + 0.00239724 prot_P56790 [chloroplast] + 0.00163125 prot_P60129 [chloroplast] + 0.00139477 prot_P61839 [chloroplast] + 0.00161446 prot_P62095 [chloroplast] + 0.00152104 prot_P62100 [chloroplast] + 0.00138054 prot_P62109 [chloroplast] + 0.00172321 prot_P62113 [chloroplast] → O2, oxygen [chloroplast] + 4 H+, proton [thylakoidLumen] + 2 Plastoquinol-9 [chloroplast] | several | 1.10.3.9 | ATZin9_CG10140 and ATZin9_CG10320 and ATZin9_CG10330 and ATZin9_CG10440 and AtCg00070 and AtCg00080 and AtCg00220 and AtCg00270 and AtCg00300 and AtCg00550 and AtCg00560 and AtCg00570 and AtCg00580 and AtCg00690 and AtCg00700 and ATZin9_1G15510 and ATZin9_1G42340 and ATZin9_1G59980 and ATZin9_1G70640 and ATZin9_2G15290 and ATZin9_2G30920 and ATZin9_3G30300 and ATZin9_4G14790 and ATZin9_5G64690 | -
photosystem II | 2 H2O, water [chloroplast] + 4 H+, proton [chloroplast] + 4 Photon [chloroplast] + 2 Plastoquinone-9 [chloroplast] + 0.00585607 prot_G00178 [chloroplast] + 0.00847227 prot_G00239 [chloroplast] + 0.0043989 prot_G00309 [chloroplast] + 0.00851752 prot_G00338 [chloroplast] + 0.00354605 prot_G00453 [chloroplast] + 0.00411388 prot_G00557 [chloroplast] + 0.00334461 prot_G00950 [chloroplast] + 0.00747528 prot_G00967 [chloroplast] + 0.0106338 prot_G01351 [chloroplast] + 0.0170967 prot_G01575 [chloroplast] + 0.0118793 prot_G01598 [chloroplast] + 0.0033811 prot_G01668 [chloroplast] + 0.0254697 prot_G01688 [chloroplast] + 0.0144323 prot_P56761 [chloroplast] + 0.00342562 prot_P56779 [chloroplast] + 0.00150243 prot_P56781 [chloroplast] + 0.0025454 prot_P56782 [chloroplast] + 0.00239724 prot_P56790 [chloroplast] + 0.00163125 prot_P60129 [chloroplast] + 0.00139477 prot_P61839 [chloroplast] + 0.00161446 prot_P62095 [chloroplast] + 0.00152104 prot_P62100 [chloroplast] + 0.00138054 prot_P62109 [chloroplast] + 0.00172321 prot_P62113 [chloroplast] → O2, oxygen [chloroplast] + 4 H+, proton [thylakoidLumen] + 2 Plastoquinol-9 [chloroplast] | several | 1.10.3.9 | ATZin9_CG10140 and ATZin9_CG10200 and ATZin9_CG10330 and ATZin9_CG10540 and AtCg00070 and AtCg00080 and AtCg00220 and AtCg00270 and AtCg00300 and AtCg00550 and AtCg00560 and AtCg00570 and AtCg00580 and AtCg00690 and AtCg00700 and ATZin9_1G15510 and ATZin9_1G42340 and ATZin9_1G59980 and ATZin9_1G70640 and ATZin9_2G15290 and ATZin9_2G30920 and ATZin9_3G30300 and ATZin9_4G14790 and ATZin9_5G64690 | -
photosystem II | 2 H2O, water [chloroplast] + 4 H+, proton [chloroplast] + 4 Photon [chloroplast] + 2 Plastoquinone-9 [chloroplast] + 0.00585607 prot_G00178 [chloroplast] + 0.00847227 prot_G00239 [chloroplast] + 0.0043989 prot_G00309 [chloroplast] + 0.00851752 prot_G00338 [chloroplast] + 0.00354605 prot_G00453 [chloroplast] + 0.00411388 prot_G00557 [chloroplast] + 0.00334461 prot_G00950 [chloroplast] + 0.00747528 prot_G00967 [chloroplast] + 0.0106338 prot_G01351 [chloroplast] + 0.0118793 prot_G01598 [chloroplast] + 0.0033811 prot_G01680 [chloroplast] + 0.0254697 prot_G01688 [chloroplast] + 0.0170967 prot_G01689 [chloroplast] + 0.0144323 prot_P56761 [chloroplast] + 0.00342562 prot_P56779 [chloroplast] + 0.00150243 prot_P56781 [chloroplast] + 0.0025454 prot_P56782 [chloroplast] + 0.00239724 prot_P56790 [chloroplast] + 0.00163125 prot_P60129 [chloroplast] + 0.00139477 prot_P61839 [chloroplast] + 0.00161446 prot_P62095 [chloroplast] + 0.00152104 prot_P62100 [chloroplast] + 0.00138054 prot_P62109 [chloroplast] + 0.00172321 prot_P62113 [chloroplast] → O2, oxygen [chloroplast] + 4 H+, proton [thylakoidLumen] + 2 Plastoquinol-9 [chloroplast] | several | 1.10.3.9 | ATZin9_CG10140 and ATZin9_CG10200 and ATZin9_CG10320 and ATZin9_CG10550 and AtCg00070 and AtCg00080 and AtCg00220 and AtCg00270 and AtCg00300 and AtCg00550 and AtCg00560 and AtCg00570 and AtCg00580 and AtCg00690 and AtCg00700 and ATZin9_1G15510 and ATZin9_1G42340 and ATZin9_1G59980 and ATZin9_1G70640 and ATZin9_2G15290 and ATZin9_2G30920 and ATZin9_3G30300 and ATZin9_4G14790 and ATZin9_5G64690 | -
photosystem II | 2 H2O, water [chloroplast] + 4 H+, proton [chloroplast] + 4 Photon [chloroplast] + 2 Plastoquinone-9 [chloroplast] + 0.00585607 prot_G00178 [chloroplast] + 0.00847227 prot_G00239 [chloroplast] + 0.0043989 prot_G00309 [chloroplast] + 0.00851752 prot_G00338 [chloroplast] + 0.00354605 prot_G00453 [chloroplast] + 0.00411388 prot_G00557 [chloroplast] + 0.00334461 prot_G00950 [chloroplast] + 0.00747528 prot_G00967 [chloroplast] + 0.0106338 prot_G01351 [chloroplast] + 0.0230915 prot_G01582 [chloroplast] + 0.0118793 prot_G01653 [chloroplast] + 0.0033811 prot_G01668 [chloroplast] + 0.0170967 prot_G01689 [chloroplast] + 0.0144323 prot_P56761 [chloroplast] + 0.00342562 prot_P56779 [chloroplast] + 0.00150243 prot_P56781 [chloroplast] + 0.0025454 prot_P56782 [chloroplast] + 0.00239724 prot_P56790 [chloroplast] + 0.00163125 prot_P60129 [chloroplast] + 0.00139477 prot_P61839 [chloroplast] + 0.00161446 prot_P62095 [chloroplast] + 0.00152104 prot_P62100 [chloroplast] + 0.00138054 prot_P62109 [chloroplast] + 0.00172321 prot_P62113 [chloroplast] → O2, oxygen [chloroplast] + 4 H+, proton [thylakoidLumen] + 2 Plastoquinol-9 [chloroplast] | several | 1.10.3.9 | ATZin9_CG10040 and ATZin9_CG10320 and ATZin9_CG10330 and ATZin9_CG10440 and AtCg00070 and AtCg00080 and AtCg00220 and AtCg00270 and AtCg00300 and AtCg00550 and AtCg00560 and AtCg00570 and AtCg00580 and AtCg00690 and AtCg00700 and ATZin9_1G15510 and ATZin9_1G42340 and ATZin9_1G59980 and ATZin9_1G70640 and ATZin9_2G15290 and ATZin9_2G30920 and ATZin9_3G30300 and ATZin9_4G14790 and ATZin9_5G64690 | -
photosystem II | 2 H2O, water [chloroplast] + 4 H+, proton [chloroplast] + 4 Photon [chloroplast] + 2 Plastoquinone-9 [chloroplast] + 0.00585607 prot_G00178 [chloroplast] + 0.00847227 prot_G00239 [chloroplast] + 0.0043989 prot_G00309 [chloroplast] + 0.00851752 prot_G00338 [chloroplast] + 0.00354605 prot_G00453 [chloroplast] + 0.00411388 prot_G00557 [chloroplast] + 0.00334461 prot_G00950 [chloroplast] + 0.00747528 prot_G00967 [chloroplast] + 0.0106338 prot_G01351 [chloroplast] + 0.0170967 prot_G01575 [chloroplast] + 0.0118793 prot_G01653 [chloroplast] + 0.0033811 prot_G01668 [chloroplast] + 0.0254697 prot_G01688 [chloroplast] + 0.0144323 prot_P56761 [chloroplast] + 0.00342562 prot_P56779 [chloroplast] + 0.00150243 prot_P56781 [chloroplast] + 0.0025454 prot_P56782 [chloroplast] + 0.00239724 prot_P56790 [chloroplast] + 0.00163125 prot_P60129 [chloroplast] + 0.00139477 prot_P61839 [chloroplast] + 0.00161446 prot_P62095 [chloroplast] + 0.00152104 prot_P62100 [chloroplast] + 0.00138054 prot_P62109 [chloroplast] + 0.00172321 prot_P62113 [chloroplast] → O2, oxygen [chloroplast] + 4 H+, proton [thylakoidLumen] + 2 Plastoquinol-9 [chloroplast] | several | 1.10.3.9 | ATZin9_CG10040 and ATZin9_CG10200 and ATZin9_CG10330 and ATZin9_CG10540 and AtCg00070 and AtCg00080 and AtCg00220 and AtCg00270 and AtCg00300 and AtCg00550 and AtCg00560 and AtCg00570 and AtCg00580 and AtCg00690 and AtCg00700 and ATZin9_1G15510 and ATZin9_1G42340 and ATZin9_1G59980 and ATZin9_1G70640 and ATZin9_2G15290 and ATZin9_2G30920 and ATZin9_3G30300 and ATZin9_4G14790 and ATZin9_5G64690 | -
photosystem II | 2 H2O, water [chloroplast] + 4 H+, proton [chloroplast] + 4 Photon [chloroplast] + 2 Plastoquinone-9 [chloroplast] + 0.00585607 prot_G00178 [chloroplast] + 0.00847227 prot_G00239 [chloroplast] + 0.0043989 prot_G00309 [chloroplast] + 0.00851752 prot_G00338 [chloroplast] + 0.00354605 prot_G00453 [chloroplast] + 0.00411388 prot_G00557 [chloroplast] + 0.00334461 prot_G00950 [chloroplast] + 0.00747528 prot_G00967 [chloroplast] + 0.0106338 prot_G01351 [chloroplast] + 0.0118793 prot_G01653 [chloroplast] + 0.0033811 prot_G01680 [chloroplast] + 0.0254697 prot_G01688 [chloroplast] + 0.0170967 prot_G01689 [chloroplast] + 0.0144323 prot_P56761 [chloroplast] + 0.00342562 prot_P56779 [chloroplast] + 0.00150243 prot_P56781 [chloroplast] + 0.0025454 prot_P56782 [chloroplast] + 0.00239724 prot_P56790 [chloroplast] + 0.00163125 prot_P60129 [chloroplast] + 0.00139477 prot_P61839 [chloroplast] + 0.00161446 prot_P62095 [chloroplast] + 0.00152104 prot_P62100 [chloroplast] + 0.00138054 prot_P62109 [chloroplast] + 0.00172321 prot_P62113 [chloroplast] → O2, oxygen [chloroplast] + 4 H+, proton [thylakoidLumen] + 2 Plastoquinol-9 [chloroplast] | several | 1.10.3.9 | ATZin9_CG10040 and ATZin9_CG10200 and ATZin9_CG10320 and ATZin9_CG10550 and AtCg00070 and AtCg00080 and AtCg00220 and AtCg00270 and AtCg00300 and AtCg00550 and AtCg00560 and AtCg00570 and AtCg00580 and AtCg00690 and AtCg00700 and ATZin9_1G15510 and ATZin9_1G42340 and ATZin9_1G59980 and ATZin9_1G70640 and ATZin9_2G15290 and ATZin9_2G30920 and ATZin9_3G30300 and ATZin9_4G14790 and ATZin9_5G64690 | -
photosystem II | 2 H2O, water [chloroplast] + 4 H+, proton [chloroplast] + 4 Photon [chloroplast] + 2 Plastoquinone-9 [chloroplast] + 0.00585607 prot_G00178 [chloroplast] + 0.00847227 prot_G00239 [chloroplast] + 0.0043989 prot_G00309 [chloroplast] + 0.00851752 prot_G00338 [chloroplast] + 0.00354605 prot_G00453 [chloroplast] + 0.00411388 prot_G00557 [chloroplast] + 0.00334461 prot_G00950 [chloroplast] + 0.00747528 prot_G00967 [chloroplast] + 0.0106338 prot_G01351 [chloroplast] + 0.0118793 prot_G01598 [chloroplast] + 0.0033811 prot_G01668 [chloroplast] + 0.0254697 prot_G01688 [chloroplast] + 0.0170967 prot_G01689 [chloroplast] + 0.0144323 prot_P56761 [chloroplast] + 0.00342562 prot_P56779 [chloroplast] + 0.00150243 prot_P56781 [chloroplast] + 0.0025454 prot_P56782 [chloroplast] + 0.00239724 prot_P56790 [chloroplast] + 0.00163125 prot_P60129 [chloroplast] + 0.00139477 prot_P61839 [chloroplast] + 0.00161446 prot_P62095 [chloroplast] + 0.00152104 prot_P62100 [chloroplast] + 0.00138054 prot_P62109 [chloroplast] + 0.00172321 prot_P62113 [chloroplast] → O2, oxygen [chloroplast] + 4 H+, proton [thylakoidLumen] + 2 Plastoquinol-9 [chloroplast] | several | 1.10.3.9 | ATZin9_CG10140 and ATZin9_CG10200 and ATZin9_CG10320 and ATZin9_CG10330 and AtCg00070 and AtCg00080 and AtCg00220 and AtCg00270 and AtCg00300 and AtCg00550 and AtCg00560 and AtCg00570 and AtCg00580 and AtCg00690 and AtCg00700 and ATZin9_1G15510 and ATZin9_1G42340 and ATZin9_1G59980 and ATZin9_1G70640 and ATZin9_2G15290 and ATZin9_2G30920 and ATZin9_3G30300 and ATZin9_4G14790 and ATZin9_5G64690 | -
photosystem II | 2 H2O, water [chloroplast] + 4 H+, proton [chloroplast] + 4 Photon [chloroplast] + 2 Plastoquinone-9 [chloroplast] + 0.00585607 prot_G00178 [chloroplast] + 0.00847227 prot_G00239 [chloroplast] + 0.0043989 prot_G00309 [chloroplast] + 0.00851752 prot_G00338 [chloroplast] + 0.00354605 prot_G00453 [chloroplast] + 0.00411388 prot_G00557 [chloroplast] + 0.00334461 prot_G00950 [chloroplast] + 0.00747528 prot_G00967 [chloroplast] + 0.0106338 prot_G01351 [chloroplast] + 0.0118793 prot_G01653 [chloroplast] + 0.0033811 prot_G01668 [chloroplast] + 0.0254697 prot_G01688 [chloroplast] + 0.0170967 prot_G01689 [chloroplast] + 0.0144323 prot_P56761 [chloroplast] + 0.00342562 prot_P56779 [chloroplast] + 0.00150243 prot_P56781 [chloroplast] + 0.0025454 prot_P56782 [chloroplast] + 0.00239724 prot_P56790 [chloroplast] + 0.00163125 prot_P60129 [chloroplast] + 0.00139477 prot_P61839 [chloroplast] + 0.00161446 prot_P62095 [chloroplast] + 0.00152104 prot_P62100 [chloroplast] + 0.00138054 prot_P62109 [chloroplast] + 0.00172321 prot_P62113 [chloroplast] → O2, oxygen [chloroplast] + 4 H+, proton [thylakoidLumen] + 2 Plastoquinol-9 [chloroplast] | several | 1.10.3.9 | ATZin9_CG10040 and ATZin9_CG10200 and ATZin9_CG10320 and ATZin9_CG10330 and AtCg00070 and AtCg00080 and AtCg00220 and AtCg00270 and AtCg00300 and AtCg00550 and AtCg00560 and AtCg00570 and AtCg00580 and AtCg00690 and AtCg00700 and ATZin9_1G15510 and ATZin9_1G42340 and ATZin9_1G59980 and ATZin9_1G70640 and ATZin9_2G15290 and ATZin9_2G30920 and ATZin9_3G30300 and ATZin9_4G14790 and ATZin9_5G64690 | -
photosystem II | 2 H2O, water [chloroplast] + 4 H+, proton [chloroplast] + 4 Photon [chloroplast] + 2 Plastoquinone-9 [chloroplast] + 0.00585607 prot_G00178 [chloroplast] + 0.00847227 prot_G00239 [chloroplast] + 0.0043989 prot_G00309 [chloroplast] + 0.00851752 prot_G00338 [chloroplast] + 0.00354605 prot_G00453 [chloroplast] + 0.00411388 prot_G00557 [chloroplast] + 0.00334461 prot_G00950 [chloroplast] + 0.00721216 prot_G01160 [chloroplast] + 0.0106338 prot_G01351 [chloroplast] + 0.0230915 prot_G01582 [chloroplast] + 0.0033811 prot_G01628 [chloroplast] + 0.0118793 prot_G01629 [chloroplast] + 0.0170967 prot_G01652 [chloroplast] + 0.0144323 prot_P56761 [chloroplast] + 0.00342562 prot_P56779 [chloroplast] + 0.00150243 prot_P56781 [chloroplast] + 0.0025454 prot_P56782 [chloroplast] + 0.00239724 prot_P56790 [chloroplast] + 0.00163125 prot_P60129 [chloroplast] + 0.00139477 prot_P61839 [chloroplast] + 0.00161446 prot_P62095 [chloroplast] + 0.00152104 prot_P62100 [chloroplast] + 0.00138054 prot_P62109 [chloroplast] + 0.00172321 prot_P62113 [chloroplast] → O2, oxygen [chloroplast] + 4 H+, proton [thylakoidLumen] + 2 Plastoquinol-9 [chloroplast] | several | 1.10.3.9 | ATZin9_CG10440 and ATZin9_CG10870 and ATZin9_CG10930 and ATZin9_CG11140 and AtCg00070 and AtCg00080 and AtCg00220 and AtCg00270 and AtCg00300 and AtCg00550 and AtCg00560 and AtCg00570 and AtCg00580 and AtCg00690 and AtCg00700 and ATZin9_1G15510 and ATZin9_1G42340 and ATZin9_1G59980 and ATZin9_1G70640 and ATZin9_2G15290 and ATZin9_2G30920 and ATZin9_3G30300 and ATZin9_4G28790 and ATZin9_5G64690 | -
photosystem II | 2 H2O, water [chloroplast] + 4 H+, proton [chloroplast] + 4 Photon [chloroplast] + 2 Plastoquinone-9 [chloroplast] + 0.00585607 prot_G00178 [chloroplast] + 0.00847227 prot_G00239 [chloroplast] + 0.0043989 prot_G00309 [chloroplast] + 0.00851752 prot_G00338 [chloroplast] + 0.00354605 prot_G00453 [chloroplast] + 0.00411388 prot_G00557 [chloroplast] + 0.00334461 prot_G00950 [chloroplast] + 0.00721216 prot_G01160 [chloroplast] + 0.0106338 prot_G01351 [chloroplast] + 0.0230915 prot_G01582 [chloroplast] + 0.0118793 prot_G01629 [chloroplast] + 0.0170967 prot_G01663 [chloroplast] + 0.0033811 prot_G01680 [chloroplast] + 0.0144323 prot_P56761 [chloroplast] + 0.00342562 prot_P56779 [chloroplast] + 0.00150243 prot_P56781 [chloroplast] + 0.0025454 prot_P56782 [chloroplast] + 0.00239724 prot_P56790 [chloroplast] + 0.00163125 prot_P60129 [chloroplast] + 0.00139477 prot_P61839 [chloroplast] + 0.00161446 prot_P62095 [chloroplast] + 0.00152104 prot_P62100 [chloroplast] + 0.00138054 prot_P62109 [chloroplast] + 0.00172321 prot_P62113 [chloroplast] → O2, oxygen [chloroplast] + 4 H+, proton [thylakoidLumen] + 2 Plastoquinol-9 [chloroplast] | several | 1.10.3.9 | ATZin9_CG10440 and ATZin9_CG10550 and ATZin9_CG10860 and ATZin9_CG11140 and AtCg00070 and AtCg00080 and AtCg00220 and AtCg00270 and AtCg00300 and AtCg00550 and AtCg00560 and AtCg00570 and AtCg00580 and AtCg00690 and AtCg00700 and ATZin9_1G15510 and ATZin9_1G42340 and ATZin9_1G59980 and ATZin9_1G70640 and ATZin9_2G15290 and ATZin9_2G30920 and ATZin9_3G30300 and ATZin9_4G28790 and ATZin9_5G64690 | -
photosystem II | 2 H2O, water [chloroplast] + 4 H+, proton [chloroplast] + 4 Photon [chloroplast] + 2 Plastoquinone-9 [chloroplast] + 0.00585607 prot_G00178 [chloroplast] + 0.00847227 prot_G00239 [chloroplast] + 0.0043989 prot_G00309 [chloroplast] + 0.00851752 prot_G00338 [chloroplast] + 0.00354605 prot_G00453 [chloroplast] + 0.00411388 prot_G00557 [chloroplast] + 0.0105954 prot_G00719 [chloroplast] + 0.00334461 prot_G00950 [chloroplast] + 0.00721216 prot_G01160 [chloroplast] + 0.0230915 prot_G01582 [chloroplast] + 0.0118793 prot_G01639 [chloroplast] + 0.0170967 prot_G01652 [chloroplast] + 0.0033811 prot_G01681 [chloroplast] + 0.0144323 prot_P56761 [chloroplast] + 0.00342562 prot_P56779 [chloroplast] + 0.00150243 prot_P56781 [chloroplast] + 0.0025454 prot_P56782 [chloroplast] + 0.00239724 prot_P56790 [chloroplast] + 0.00163125 prot_P60129 [chloroplast] + 0.00139477 prot_P61839 [chloroplast] + 0.00161446 prot_P62095 [chloroplast] + 0.00152104 prot_P62100 [chloroplast] + 0.00138054 prot_P62109 [chloroplast] + 0.00172321 prot_P62113 [chloroplast] → O2, oxygen [chloroplast] + 4 H+, proton [thylakoidLumen] + 2 Plastoquinol-9 [chloroplast] | several | 1.10.3.9 | ATZin9_CG10440 and ATZin9_CG10930 and ATZin9_CG10940 and ATZin9_CG11200 and AtCg00070 and AtCg00080 and AtCg00220 and AtCg00270 and AtCg00300 and AtCg00550 and AtCg00560 and AtCg00570 and AtCg00580 and AtCg00690 and AtCg00700 and ATZin9_1G15510 and ATZin9_1G42340 and ATZin9_1G59980 and ATZin9_1G70640 and ATZin9_2G15290 and ATZin9_2G30920 and ATZin9_3G30300 and ATZin9_3G46220 and ATZin9_4G28790 | -
photosystem II | 2 H2O, water [chloroplast] + 4 H+, proton [chloroplast] + 4 Photon [chloroplast] + 2 Plastoquinone-9 [chloroplast] + 0.00585607 prot_G00178 [chloroplast] + 0.00847227 prot_G00239 [chloroplast] + 0.0043989 prot_G00309 [chloroplast] + 0.00851752 prot_G00338 [chloroplast] + 0.00354605 prot_G00453 [chloroplast] + 0.00411388 prot_G00557 [chloroplast] + 0.0105954 prot_G00719 [chloroplast] + 0.00334461 prot_G00950 [chloroplast] + 0.00721216 prot_G01160 [chloroplast] + 0.0230915 prot_G01582 [chloroplast] + 0.0118793 prot_G01629 [chloroplast] + 0.0170967 prot_G01652 [chloroplast] + 0.0033811 prot_G01681 [chloroplast] + 0.0144323 prot_P56761 [chloroplast] + 0.00342562 prot_P56779 [chloroplast] + 0.00150243 prot_P56781 [chloroplast] + 0.0025454 prot_P56782 [chloroplast] + 0.00239724 prot_P56790 [chloroplast] + 0.00163125 prot_P60129 [chloroplast] + 0.00139477 prot_P61839 [chloroplast] + 0.00161446 prot_P62095 [chloroplast] + 0.00152104 prot_P62100 [chloroplast] + 0.00138054 prot_P62109 [chloroplast] + 0.00172321 prot_P62113 [chloroplast] → O2, oxygen [chloroplast] + 4 H+, proton [thylakoidLumen] + 2 Plastoquinol-9 [chloroplast] | several | 1.10.3.9 | ATZin9_CG10440 and ATZin9_CG10930 and ATZin9_CG10940 and ATZin9_CG11140 and AtCg00070 and AtCg00080 and AtCg00220 and AtCg00270 and AtCg00300 and AtCg00550 and AtCg00560 and AtCg00570 and AtCg00580 and AtCg00690 and AtCg00700 and ATZin9_1G15510 and ATZin9_1G42340 and ATZin9_1G59980 and ATZin9_1G70640 and ATZin9_2G15290 and ATZin9_2G30920 and ATZin9_3G30300 and ATZin9_3G46220 and ATZin9_4G28790 | -